One subsystem of Path2Models BMID000000141217, a genome-scale metabolic model of Comamonas testosteroni (strain CNB-2): 1 reaction and 1 gene.
The model assigns no subsystems; reactions are grouped by the KEGG pathway of their KEGG reaction, so a group may be only a fragment of its pathway. Arrows are two-way because the pipeline did not curate directions.

1. delta2-isopentenyl-diphosphate:tRNA isopentenyltransferase, EC 2.5.1.75, 2.5.1.8
   Dimethylallyl diphosphate + polynucleotide ⇌ diphosphate(3-) + tRNA containing 6-isopentenyladenosine  (intracellular)
   Genes: CtCNB1_1092
   KEGG R01122

Subsystem: Zeatin biosynthesis